One subsystem of KBase model GCF_000178115.2, a genome-scale metabolic model of Ethanoligenens harbinense YUAN-3: 13 reactions and 19 genes.
The model file names no subsystems; reactions are grouped by the subsystem or pathway that their identifiers have in BiGG, VMH, KEGG or MetaCyc, so a group may be only a fragment of its pathway.

1. L-Aspartic acid:oxygen oxidoreductase (deaminating), EC 1.4.3.16, 1.4.3.2
   H2O + O2 + L-Aspartate -> NH3 + H2O2 + Oxaloacetate  (cytosol)
   Genes: ETHHA_RS00205

2. L-Aspartate:2-oxoglutarate aminotransferase, EC 2.6.1.1
   2-Oxoglutarate + L-Aspartate <-> L-Glutamate + Oxaloacetate  (cytosol)
   Genes: ETHHA_RS00680 and ETHHA_RS08705 and ETHHA_RS11130 and ETHHA_RS08685

3. L-glutamine:D-fructose-6-phosphate isomerase (deaminating), EC 2.6.1.16
   L-Glutamine + D-fructose-6-phosphate <-> L-Glutamate + D-Glucosamine phosphate  (cytosol)
   Genes: ETHHA_RS02220

4. 4-Aminobutanoate:2-oxoglutarate aminotransferase, EC 2.6.1.19
   2-Oxoglutarate + GABA <-> L-Glutamate + 4-Oxobutanoate  (cytosol)
   Genes: ETHHA_RS02960

5. L-Glutamate:ammonia ligase (ADP-forming), EC 6.3.1.2
   ATP + NH3 + L-Glutamate -> ADP + Phosphate + L-Glutamine + H+  (cytosol)
   Genes: ETHHA_RS05580 or ETHHA_RS02055

6. L-aspartate:L-glutamine amido-ligase (AMP-forming), EC 6.3.5.4
   H2O + ATP + L-Aspartate + L-Glutamine -> PPi + AMP + L-Glutamate + 2 H+ + L-Asparagine  (cytosol)
   Genes: ETHHA_RS05810

7. L-glutamate 1-carboxy-lyase (4-aminobutanoate-forming), EC 4.1.1.15
   L-Glutamate + H+ -> CO2 + GABA  (cytosol)
   Genes: ETHHA_RS03720

8. L-Glutamate:NADP+ oxidoreductase (transaminating), EC 1.4.1.13
   NADP + 2 L-Glutamate <-> NADPH + 2-Oxoglutarate + L-Glutamine + H+  (cytosol)
   Genes: ETHHA_RS13605 and ETHHA_RS06820 and ETHHA_RS13600 and ETHHA_RS11580

9. L-Glutamine amidohydrolase, EC 3.5.1.2, 3.5.1.38, 6.3.5.4
   H2O + L-Glutamine -> NH3 + L-Glutamate  (cytosol)
   Genes: ETHHA_RS09810

10. L-Citrulline:L-aspartate ligase (AMP-forming), EC 6.3.4.5
   ATP + L-Aspartate + Citrulline <-> PPi + AMP + 2 H+ + L-Argininosuccinate  (cytosol)
   Genes: ETHHA_RS00770

11. 2-(Nomega-L-arginino)succinate arginine-lyase (fumarate-forming), EC 4.3.2.1
   L-Argininosuccinate <-> L-Arginine + Fumarate  (cytosol)
   Genes: ETHHA_RS00765

12. L-Aspartate ammonia-lyase, EC 3.5.1.38, 4.3.1.1
   L-Aspartate <-> NH3 + Fumarate  (cytosol)
   Genes: ETHHA_RS00250

13. L-Alanine:NAD+ oxidoreductase (deaminating), EC 1.4.1.1
   NADH + NH3 + Pyruvate + H+ -> H2O + NAD + L-Alanine  (cytosol)

Subsystem: Alanine, aspartate and glutamate metabolism